Methane metabolism in Blautia coccoides == Blautia producta (metagenomic species pangenome msp_0180)
Subsystem of Gut microbiome atlas model msp_0180, a genome-scale metabolic model of Blautia coccoides == Blautia producta (metagenomic species pangenome msp_0180). It holds 10 reactions.
The model file names no subsystems; reactions are grouped by the subsystem or pathway that their identifiers have in BiGG, VMH, KEGG or MetaCyc, so a group may be only a fragment of its pathway.

1. sulfopyruvate carboxy-lyase, EC 4.1.1.79
   H+ + 3-Sulfopyruvate => CO2 + Sulfoacetaldehyde  (cytosol)

2. S-(hydroxymethyl)glutathione dehydrogenase, EC 1.1.1.284
   NAD + S-(Hydroxymethyl)glutathione => NADH + H+ + S-Formylglutathione  (cytosol)

3. S-Formylglutathione hydrolase, EC 3.1.2.12
   H2O + S-Formylglutathione => GSH + Formate + H+  (cytosol)

4. Formate:NADP+ oxidoreductase, EC 1.2.1.43
   NADP + Formate => NADPH + CO2  (cytosol)

5. rxn07849, EC 1.2.99.5
   H2O + Formylmethanofuran <=> Formate + Methanofuran  (cytosol)

6. Hydrogen:(acceptor) oxidoreductase, EC 1.12.98.1
   Coenzyme F420 + H2 => Reduced coenzyme F420  (cytosol)

7. carbon-monoxide,water:ferredoxin oxidoreductase, EC 1.2.7.4
   H2O + CO + Oxidizedferredoxin <=> CO2 + 3 H+ + Reducedferredoxin  (cytosol)

8. ATP:D-fructose-6-phosphate 1-phosphotransferase, EC 2.7.1.11
   ATP + D-fructose-6-phosphate => ADP + D-fructose-1,6-bisphosphate  (cytosol)

9. D-Fructose-1,6-bisphosphate 1-phosphohydrolase, EC 3.1.3.11
   H2O + D-fructose-1,6-bisphosphate => Phosphate + H+ + D-fructose-6-phosphate  (cytosol)

10. D-Fructose-1,6-bisphosphate D-glyceraldehyde-3-phosphate-lyase, EC 4.1.2.13
   D-fructose-1,6-bisphosphate <=> Glycerone-phosphate + Glyceraldehyde3-phosphate  (cytosol)